One subsystem of iML1515_old (hongzhonglu/AlphaGEM), a genome-scale metabolic model of Escherichia coli str. K-12 substr. MG1655: 27 reactions and 36 genes.

reaction | equation | compartment | EC | gene rule | PMID
HCO3 equilibration reaction | H2O + CO2 ⇌ Bicarbonate + H+ | cytosol | 4.2.1.1 | can or cynT | -
uricase | O2 + 2 H2O + Urate → Hydrogen peroxide + CO2 + Allantoin | cytosol | 1.7.3.3 | - | -
catalase | 2 Hydrogen peroxide → O2 + 2 H2O | cytosol | 1.11.1.21, 1.11.1.6 | katE or katG | -
superoxide dismutase | 2 Superoxide anion + 2 H+ → Hydrogen peroxide + O2 | cytosol | 1.15.1.1 | sodA or sodB | -
Cyanide sulfurtransferase | Hydrogen cyanide + Thiosulfate → Sulfite + H+ + Thiocyanate | cytosol | 2.8.1.1 | glpE or ygaP or sseA | -
superoxide dismutase | 2 Superoxide anion + 2 H+ → Hydrogen peroxide + O2 | periplasm | 1.15.1.1 | sodC | -
Phosphonate hydrogenase (periplasm) | H2O + Phosphonate → Phosphate + H2 | periplasm | - | phoA | -
choline dehydrogenase | Choline + Nicotinamide adenine dinucleotide → Nicotinamide adenine dinucleotide - reduced + Betaine aldehyde + H+ | cytosol | 1.1.1, 1.1.1.1 | betA | -
betaine-aldehyde dehydrogenase | H2O + Betaine aldehyde + Nicotinamide adenine dinucleotide → Glycine betaine + 2 H+ + Nicotinamide adenine dinucleotide - reduced | cytosol | 1.2.1.8 | betB | -
betaine-aldehyde dehydrogenase | H2O + Nicotinamide adenine dinucleotide phosphate + Betaine aldehyde → Nicotinamide adenine dinucleotide phosphate - reduced + Glycine betaine + 2 H+ | cytosol | 1.2.1.8 | betB | -
glutaredoxin reductase | glutaredoxin (oxidized) + 2 Reduced glutathione → glutaredoxin (reduced) + Oxidized glutathione | cytosol | 1.8.4.2 | grxB or grxC or grxD or grxA | -
Trans-aconitate methyltransferase | acon__T + S-Adenosyl-L-methionine → S-Adenosyl-L-homocysteine + E-3-carboxy-2-pentenedioate 6-methyl ester | cytosol | 2.1.1.144 | tam | -
ATP maintenance requirement | H2O + ATP → Phosphate + H+ + ADP | cytosol | 3.6.1.15, 3.6.1.3, 3.6.1.5 | - | -
Selenophosphate synthase | Selenide + ATP + H2O → Selenophosphate + AMP + Phosphate | cytosol | 2.7.9.3 | selD | -
apolipoprotein N-acyltransferase (phosphatidylethanolamine, periplasm) | applipoprotein + phosphatidylethanolamine (dihexadecanoyl, n-C16:0) → lipoprotein + 2-Acyl-sn-glycero-3-phosphoethanolamine (n-C16:0) | periplasm | - | lpp and lnt | -
apolipoprotein N-acyltransferase (phosphatidylglycerol, periplasm) | Phosphatidylglycerol (dihexadecanoyl, n-C16:0) + applipoprotein → 2-Acyl-sn-glycero-3-phosphoglycerol (n-C16:0) + lipoprotein | periplasm | - | lpp and lnt | -
DsbC:glutathione thiotransferase | protein disulfide isomerase II (oxidized) + 2 Reduced glutathione → protein disulfide isomerase II (reduced) + Oxidized glutathione | periplasm | - | dsbC | -
DsbG:glutathione thiotransferase | periplasmic disulfide isomerase/thiol-disulphide oxidase (oxidized) + 2 Reduced glutathione → Oxidized glutathione + periplasmic disulfide isomerase/thiol-disulphide oxidase (reduced) | periplasm | - | dsbG | -
hydrogen peroxide reductase (thioredoxin) | Hydrogen peroxide + Reduced thioredoxin → 2 H2O + Oxidized thioredoxin | cytosol | 1.11.1.15, 1.11.1.16 | (trxA and bcp) or btuE or (trxC and bcp) | -
aconitate isomerase (spontaneous) | acon__T ⇌ acon__C | cytosol | 5.3.3.7 | none (spontaneous) | -
DsbA protein reoxidation reaction (aerobic) | Ubiquinone-8 [cytosol] + periplasmic protein disulfide isomerase I (reduced) [periplasm] → Ubiquinol-8 [cytosol] + periplasmic protein disulfide isomerase I (oxidized) [periplasm] | several | - | dsbB and dsbA | -
DsbA protein reoxidation reaction (anaerobic) | Menaquinone 8 [cytosol] + periplasmic protein disulfide isomerase I (reduced) [periplasm] → periplasmic protein disulfide isomerase I (oxidized) [periplasm] + Menaquinol 8 [cytosol] | several | - | dsbB and dsbA | -
DsbD reductase | fused thiol:disulfide interchange protein (oxidized) + Reduced thioredoxin → Oxidized thioredoxin + fused thiol:disulfide interchange protein (reduced) | cytosol | - | (trxC and dsbD) or (trxA and dsbD) | -
NADH peroxidase | Hydrogen peroxide + Nicotinamide adenine dinucleotide - reduced + H+ → 2 H2O + Nicotinamide adenine dinucleotide | cytosol | 1.11.1.1 | ahpF and ahpC | -
glutathione peridoxase | Hydrogen peroxide + 2 Reduced glutathione → 2 H2O + Oxidized glutathione | cytosol | 1.11.1.9 | btuE | -
flavodoxin reductase (NADPH) | 2 flavodoxin semi oxidized + Nicotinamide adenine dinucleotide phosphate - reduced → 2 Flavodoxin reduced + Nicotinamide adenine dinucleotide phosphate + H+ | cytosol | - | (fpr and fldB) or (fpr and fldA) | -
tellurite methyltransferase | S-Adenosyl-L-methionine + tellurite → S-Adenosyl-L-homocysteine + methanetelluronate | cytosol | - | tehB | -

Subsystem: Unassigned